Glyoxylate and dicarboxylate metabolism in an organism or community that the file does not name
Subsystem of SRR9205572.asm1 (Gibbons-Lab/2021_microbiome_course_data), a genome-scale metabolic model of an organism or community that the file does not name. It holds 3 reactions and 5 genes.
The model file names no subsystems; reactions are grouped by the subsystem or pathway that their identifiers have in BiGG, VMH, KEGG or MetaCyc, so a group may be only a fragment of its pathway.

reaction | equation | compartment | EC | gene rule | PMID
2-dehydro-3-deoxy-phosphogluconate aldolase | 4 Hydroxy 2 oxoglutarate <-> Glyoxylate + Pyruvate | cytosol | 4.1.3.16, 4.1.3.42 | k141_50_27 | -
Glyoxylate oxidase | Glyoxylate + H2O + NAD+ -> 2 H+ + NADH + Oxalate | cytosol | - | k141_70_67 | -
(3R)-3-Hydroxybutanoyl-CoA hydro-lyase | (R)-3-Hydroxybutyryl-CoA <-> Crotonoyl-CoA + H2O | cytosol | 4.2.1.55 | k141_103_80 or k141_119_119 or k141_119_304 | -